Exchange and demand reactions in an organism or community that the file does not name
Subsystem of Model Exported from COBRA Toolbox (pwendering/COMMIT), a genome-scale metabolic model of an organism or community that the file does not name. It holds 81 reactions.

Boundary reactions, cytosol, leaves the system: Biomass.

Boundary reactions, extracellular space, both ways: H2O; PPi; D-Glucose; Mn2+; Zinc; Cu2+; Calcium; Chloride; Co2+; Potassium; Magnesium; Fe2+; Citrate; L-Asparagine; Fe3+; Sulfate.

Boundary reactions, extracellular space, leaves the system: Sulfite; Carbon monoxide; MNXM1239; Myo-Inositol; MNXM132; MNXM138; CO2; MNXM146119; Uracil; Ammonium; MNXM1617; Propionate (n-C3:0); MNXM162288; Maltose; H2; MNXM1984; H+; Protoheme; Succinate; Acetate; MNXM280; Glycine; Ethanol; MNXM310; MNXM322; D-Gluconate; MNXM34; MNXM3509; MNXM356; Lactose; MNXM3654; MNXM379; D-Galactose; Formate; Butyrate; MNXM477; MNXM493; O2; Pyridoxamine; MNXM555; MNXM56; 2-Dehydro-D-gluconate; Bicarbonate; MNXM6396; Glycerol 3-phosphate; MNXM742; Acetaldehyde; MNXM770; Trehalose; Hydrogen sulfide; Fumarate; MNXM97048; Phosphate; Fe2+; L-Proline; Citrate; L-Threonine; L-Asparagine; Butyrate (n-C4:0); Fe3+; Sulfate; L-Arginine; L-Lysine; Ornithine.